Aminoacyl-tRNA biosynthesis in Xanthomonas citri subsp. citri Aw12879
Subsystem of Path2Models BMID000000142287, a genome-scale metabolic model of Xanthomonas citri subsp. citri Aw12879. It holds 24 reactions and 25 genes.
The model assigns no subsystems; reactions are grouped by the KEGG pathway of their KEGG reaction, so a group may be only a fragment of its pathway. Arrows are two-way because the pipeline did not curate directions.

- (6S)-5,6,7,8-tetrahydrofolate + N-formylmethionyl-tRNA(fMet) <-> 10-formyltetrahydrofolate(2-) + Met-tRNA(Met) in the intracellular. 10-Formyltetrahydrofolate:L-methionyl-tRNA N-formyltransferase (EC 2.1.2.9), encoded by XCAW_04560. KEGG R03940.
- H(+) + diphosphate(3-) + AMP + Met-tRNA(Met) <-> ATP + L-methionine zwitterion + tRNA(Met) in the intracellular. L-Methionine:tRNAMet ligase (AMP-forming) (EC 6.1.1.10), encoded by XCAW_02958. KEGG R03659.
- H(+) + ATP + L-cysteine zwitterion + tRNA(Cys) <-> diphosphate(3-) + AMP + L-cysteinyl-tRNA(Cys) in the intracellular. L-Cysteine:tRNA(Cys) ligase (AMP-forming) (EC 6.1.1.16), encoded by XCAW_02020. KEGG R03650.
- ATP + L-glutamate + tRNA(Glu) <-> diphosphate(3-) + AMP + L-glutamyl-tRNA(Glu) in the intracellular. L-glutamate:tRNA(Glu) ligase (AMP-forming) (EC 6.1.1.17, 6.1.1.24), encoded by XCAW_01325. KEGG R05578.
- H2O + ATP + L-glutamine zwitterion + L-glutamyl-tRNA(Glu) <-> 2 H(+) + ADP + L-glutamate + Gln-tRNA(Gln) + phosphate in the intracellular. Glu-tRNA(Gln):L-glutamine amido-ligase(ADP-forming) (EC 6.3.5.7), encoded by XCAW_00708. KEGG R03905.
- H(+) + diphosphate(3-) + AMP + Gln-tRNA(Gln) <-> ATP + L-glutamine zwitterion + tRNA(Gln) in the intracellular. L-Glutamine:tRNA(Gln) ligase (AMP-forming) (EC 6.1.1.18), encoded by XCAW_03687. KEGG R03652.
- H2O + ATP + L-glutamine zwitterion + L-aspartyl-tRNA(Asn) <-> 2 H(+) + ADP + L-glutamate + Asn-tRNA(Asn) + phosphate in the intracellular. Asp-tRNA(Asn):L-glutamine amido-ligase (ADP-forming) (EC 6.3.5.6), encoded by XCAW_00708. KEGG R04212.
- H(+) + diphosphate(3-) + AMP + Asn-tRNA(Asn) <-> L-asparagine zwitterion + ATP + tRNA(Asn) in the intracellular. L-Asparagine:tRNA(Asn) ligase (AMP-forming) (EC 6.1.1.22), encoded by XCAW_02704. KEGG R03648.
- H(+) + diphosphate(3-) + AMP + L-isoleucyl-tRNA(Ile) <-> L-isoleucine zwitterion + ATP + tRNA(Ile) in the intracellular. L-Isoleucine:tRNA(Ile) ligase (AMP-forming) (EC 6.1.1.5), encoded by XCAW_03099. KEGG R03656.
- H(+) + diphosphate(3-) + AMP + L-histidyl-tRNA(His) <-> L-histidine zwitterion + ATP + tRNA(His) in the intracellular. L-Histidine:tRNA(His) ligase (AMP-forming) (EC 6.1.1.21), encoded by XCAW_02575. KEGG R03655.
- H(+) + diphosphate(3-) + AMP + L-phenylalanyl-tRNA(Phe) <-> ATP + tRNA(Phe) + L-phenylalanine in the intracellular. L-Phenylalanine:tRNA(Ala) ligase (AMP-forming) (EC 6.1.1.20), encoded by XCAW_02270 or XCAW_02271. KEGG R03660.
- 2 H(+) + diphosphate(3-) + AMP + Arg-tRNA(Arg) <-> ATP + L-argininium(1+) + tRNA(Arg) in the intracellular. L-Arginine:tRNA(Arg) ligase (AMP-forming) (EC 6.1.1.19), encoded by XCAW_00363. KEGG R03646.
- H(+) + diphosphate(3-) + AMP + glycyl-tRNA(Gly) <-> glycine + ATP + tRNA(Gly) in the intracellular. glycine:tRNA(Gly) ligase (AMP-forming) (EC 6.1.1.14), encoded by XCAW_00084 or XCAW_00085. KEGG R03654.
- ATP + L-aspartate(1-) + tRNA(Asp) <-> diphosphate(3-) + AMP + L-aspartyl-tRNA(Asn) in the intracellular. L-Aspartate:tRNA(Asp) ligase (AMP-forming) (EC 6.1.1.12, 6.1.1.23), encoded by XCAW_03440. KEGG R05577.
- H(+) + diphosphate(3-) + AMP + L-seryl-tRNA(Ser) <-> ATP + L-serine + tRNA(Ser) in the intracellular. L-Serine:tRNA(Ser) ligase (AMP-forming) (EC 6.1.1.11), encoded by XCAW_02670. KEGG R03662.
- H(+) + ATP + L-serine + tRNA(Sec) <-> diphosphate(3-) + AMP + L-seryl-tRNA(Sec) in the intracellular. L-serine:tRNASec ligase (AMP-forming) (EC 6.1.1.11), encoded by XCAW_02670. KEGG R08218.
- H(+) + diphosphate(3-) + AMP + L-valyl-tRNA(Val) <-> L-valine zwitterion + ATP + tRNA(Val) in the intracellular. L-Valine:tRNAVal ligase (AMP-forming) (EC 6.1.1.9), encoded by XCAW_04258. KEGG R03665.
- H(+) + diphosphate(3-) + AMP + Ala-tRNA(Ala) <-> ATP + L-alanine zwitterion + tRNA(Ala) in the intracellular. L-Alanine:tRNA(Ala) ligase (AMP-forming) (EC 6.1.1.7), encoded by XCAW_02326. KEGG R03038.
- H(+) + ATP + L-lysinium(1+) + MNXM95609 <-> diphosphate(3-) + AMP + L-lysyl-tRNA(Lys) in the intracellular. L-Lysine:tRNALys ligase (AMP-forming) (EC 6.1.1.6), encoded by XCAW_02523 or XCAW_02694. KEGG R03658.
- H(+) + diphosphate(3-) + AMP + Leu-tRNA(Leu) <-> L-leucine zwitterion + ATP + tRNA(Leu) in the intracellular. L-Leucine:tRNA(Leu) ligase (AMP-forming) (EC 6.1.1.4), encoded by XCAW_01393. KEGG R03657.
- H(+) + diphosphate(3-) + AMP + L-threonyl-tRNA(Thr) <-> L-threonine zwitterion + ATP + tRNA(Thr) in the intracellular. L-Threonine:tRNA(Thr) ligase (AMP-forming) (EC 6.1.1.3), encoded by XCAW_02275. KEGG R03663.
- H(+) + diphosphate(3-) + AMP + L-tryptophyl-tRNA(Trp) <-> ATP + tRNA(Trp) + L-tryptophan zwitterion in the intracellular. L-Tryptophan -tRNA(Trp) ligase (AMP-forming) (EC 6.1.1.2), encoded by XCAW_00297. KEGG R03664.
- H(+) + diphosphate(3-) + AMP + L-tyrosyl-tRNA(Tyr) <-> ATP + L-tyrosine zwitterion + tRNA(Tyr) in the intracellular. L-Tyrosine:tRNA(Tyr) ligase (AMP-forming) (EC 6.1.1.1), encoded by XCAW_00382. KEGG R02918.
- H(+) + diphosphate(3-) + AMP + L-prolyl-tRNA(Pro) <-> L-proline + ATP + tRNA(Pro) in the intracellular. L-proline:tRNA(Pro) ligase (AMP-forming) (EC 6.1.1.15), encoded by XCAW_04267. KEGG R03661.

Genes: XCAW_04560, XCAW_01325, XCAW_03099, XCAW_02704, XCAW_02575, XCAW_02270, XCAW_02271, XCAW_00363, XCAW_03687, XCAW_02020, XCAW_00084, XCAW_00085, XCAW_03440, XCAW_02670, XCAW_02958, XCAW_04258, XCAW_02326, XCAW_02523, XCAW_02694, XCAW_01393, XCAW_02275, XCAW_00297, XCAW_00382, XCAW_04267, XCAW_00708